One subsystem of 47678.1147 (emmamglass/PATHGENN), a genome-scale metabolic model of Bacteroides caccae: 10 reactions and 18 genes.
The model file names no subsystems; reactions are grouped by the subsystem or pathway that their identifiers have in BiGG, VMH, KEGG or MetaCyc, so a group may be only a fragment of its pathway.
The model names genes by KEGG entries, such as bcac:CGC64_05735. These are probably homologs, not this organism's own genes.

1. 1,2-Ethanediol:Nad+ Oxidoreductase, EC 1.1.1.77
   1,2-Ethanediol + NAD <=> Glycolaldehyde + NADH + H+  (cytosol)
   Genes: bcac:CGC64_05735

2. Formyltetrahydrofolate Hydrolase, EC 3.5.1.10
   H2O + 10-Formyltetrahydrofolate <=> Formate + H+ + Tetrahydrofolate  (cytosol)
   Genes: bth:BT_1381

3. Nad+ Oxidoreductase, EC 1.17.1.9, 1.2.1.2
   NAD + Formate => NADH + CO2  (cytosol)
   Genes: hdt:HYPDE_35913 or tos:Theos_1375

4. Aminomethyltransferase, EC 1.4.4.2, 1.8.1.4, 2.1.2.10
   NAD + Glycine + Tetrahydrofolate <=> NADH + CO2 + NH3 + 5-10-Methylenetetrahydrofolate  (cytosol)
   Genes: bcac:CGC64_09020 or bcac:CGC64_10205 or bcac:CGC64_01235 or bcac:CGC64_11670 or bcac:CGC64_03615

5. 2-Keto-4-Hydroxyglutaric Aldolase, EC 4.1.3.16, 4.1.3.42
   4-Hydroxy-2-oxoglutarate <=> Pyruvate + Glyoxalate  (cytosol)
   Genes: bxy:BXY_00570

6. Glycolate dehydrogenase (NAD), EC 1.1.1.26, 1.1.1.29, 1.1.99.14
   NAD + Glycolate <=> NADH + Glyoxalate + H+  (cytosol)
   Genes: bcac:CGC64_11390

7. Phosphoglycolate Phosphatase, Glyoxysomal, EC 3.1.3.18
   2-Phosphoglycolate + H2O => Phosphate + Glycolate  (cytosol)
   Genes: bcac:CGC64_07795 or bcac:CGC64_07230 or meye:TL18_08965

8. (S)-2-Hydroxy-Acid Oxidase, EC 1.1.3.15
   Glycolate + O2 => H2O2 + Glyoxalate  (cytosol)
   Genes: dml:Dmul_17490 or dai:Desaci_0970

9. (2S)-ethylmalonyl-CoA epimerase, EC 5.1.99.1
   Ethylmalonyl-CoA <=> (2R)-ethylmalonyl-CoA  (cytosol)
   Genes: bth:BT_1685

10. CAT, EC 1.11.1.21, 1.11.1.6
   2 H2O2 => 2 H2O + O2  (cytosol)
   Genes: bfr:BF1245

Genes: bcac:CGC64_05735, bcac:CGC64_09020, bcac:CGC64_10205, bcac:CGC64_01235, bcac:CGC64_11670, bcac:CGC64_03615, dml:Dmul_17490, dai:Desaci_0970, bth:BT_1381, hdt:HYPDE_35913, tos:Theos_1375, bxy:BXY_00570, bcac:CGC64_07795, bcac:CGC64_07230, meye:TL18_08965, bth:BT_1685, bfr:BF1245, bcac:CGC64_11390

Subsystem: Glyoxylate and dicarboxylate metabolism